Cardiolipin Biosynthesis CL(18:4(6Z,9Z,12Z,15Z)/16:1(9Z)/22:5(4Z,7Z,10Z,13Z,16Z)/14:0) (SMP0297486)

Organism: Mus musculus
Category: Metabolite Pathway / Metabolic

Summary:
Cardiolipin (CL) is an important component of the inner mitochondrial membrane where it constitutes about 20% of the total lipid composition. It is essential for the optimal function of numerous enzymes that are involved in mitochondrial energy metabolism (Wikipedia). Cardiolipin biosynthesis occurs mainly in the mitochondria, but there also exists an alternative synthesis route for CDP-diacylglycerol that takes place in the endoplasmic reticulum. This second route may supplement this pathway. All membrane-localized enzymes are coloured dark green in the image. First, dihydroxyacetone phosphate (or glycerone phosphate) from glycolysis is used by the cytosolic enzyme glycerol-3-phosphate dehydrogenase [NAD(+)] to synthesize sn-glycerol 3-phosphate. Second, the mitochondrial outer membrane enzyme glycerol-3-phosphate acyltransferase esterifies an acyl-group to the sn-1 position of sn-glycerol 3-phosphate to form 1-acyl-sn-glycerol 3-phosphate (lysophosphatidic acid or LPA). Third, the enzyme 1-acyl-sn-glycerol-3-phosphate acyltransferase converts LPA into phosphatidic acid (PA or 1,2-diacyl-sn-glycerol 3-phosphate) by esterifying an acyl-group to the sn-2 position of the glycerol backbone. PA is then transferred to the inner mitochondrial membrane to continue cardiolipin synthesis. Fourth, magnesium-dependent phosphatidate cytidylyltransferase catalyzes the conversion of PA into CDP-diacylglycerol. Fifth, CDP-diacylglycerol--glycerol-3-phosphate 3-phosphatidyltransferase synthesizes phosphatidylglycerophosphate (PGP). Sixth, phosphatidylglycerophosphatase and protein-tyrosine phosphatase dephosphorylates PGP to form phosphatidylglycerol (PG). Last, cardiolipin synthase catalyzes the synthesis of cardiolipin by transferring a phosphatidyl group from a second CDP-diacylglycerol to PG. It requires a divalent metal cation cofactor.

Reactions among these elements:
1. Dihydroxyacetone phosphate + NADH => Glycerol 3-phosphate + NAD; catalyst: Glycerol-3-phosphate dehydrogenase [NAD(+)], cytoplasmic (Gpd1)
2. Stearidonoyl-CoA + Glycerol 3-phosphate => Coenzyme A + LysoPA(18:4(6Z,9Z,12Z,15Z)/0:0); catalyst: Glycerol-3-phosphate acyltransferase (Gpam)

Proteins:
Glycerol-3-phosphate dehydrogenase [NAD(+)], cytoplasmic (Gpd1, P13707); Glycerol-3-phosphate dehydrogenase [NAD(+)], cytoplasmic (Gpd1, Q5DTS5); 1-Acyl-sn-glycerol-3-phosphate acyltransferase epsilon (Agpat5, Q9D1E8); 1-acyl-sn-glycerol-3-phosphate acyltransferase epsilon (Agpat5, Q8CGN6); Phosphatidate cytidylyltransferase 2 (Cds2, Q99L43); Phosphatidate cytidylyltransferase 2 (Cds2, Q6NSU1); CDP-diacylglycerol--glycerol-3-phosphate 3-phosphatidyltransferase, mitochondrial (Pgs1, Q8BHF7); CDP-diacylglycerol--glycerol-3-phosphate 3-phosphatidyltransferase, mitochondrial (Pgs1, Q8R4R7); Phosphatidylglycerophosphatase and protein-tyrosine phosphatase 1 (Ptpmt1, Q66GT5); Phosphatidylglycerophosphatase and protein-tyrosine phosphatase 1 (Ptpmt1, Q9D622); Glycerol-3-phosphate acyltransferase; Cardiolipin synthase

Genes in the diagram:
Gpam, Crls1

Metabolites:
Coenzyme A; Cytidine monophosphate; Cytidine triphosphate; Dihydroxyacetone phosphate; Glycerol 3-phosphate; Hydrogen Ion; LysoPA(18:4(6Z,9Z,12Z,15Z)/0:0); NAD; NADH; PA(18:4(6Z,9Z,12Z,15Z)/16:1(9Z)); Palmitoleyl-CoA; PG(16:0/16:0); Phosphate; Pyrophosphate; Stearidonoyl-CoA; Water

References:
PMID 3027100, PMID 3755721, PMID 3015943, PMID 1721057, PMID 16682971, PMID 16141072